One subsystem of 1440772.3 (emmamglass/PATHGENN), a genome-scale metabolic model of Streptococcus pyogenes STAB901: 10 reactions and 21 genes.
The model file names no subsystems; reactions are grouped by the subsystem or pathway that their identifiers have in BiGG, VMH, KEGG or MetaCyc, so a group may be only a fragment of its pathway.
The model names genes by KEGG entries, such as spyo:STAB901_01730. These are probably homologs, not this organism's own genes.

1. Acylphosphatase, EC 3.6.1.7
   Acetylphosphate + H2O -> Acetate + Phosphate + H+  (cytosol)
   Genes: spyo:STAB901_01730

2. (R)-S-Lactoylglutathione methylglyoxal-lyase (isomerizing), EC 4.4.1.5
   (R)-S-Lactoylglutathione <-> GSH + 2-Oxopropanal  (cytosol)
   Genes: spy:SPy_0511 or aua:M673_00865

3. Glyoxalase Ii, EC 3.1.2.6
   H2O + (R)-S-Lactoylglutathione <-> D-Lactate + GSH + H+  (cytosol)
   Genes: phx:KGNDJEFE_00345 or ccb:Clocel_2069 or spg:SpyM3_0457 or vpn:A21D_03240 or sedi:EBB79_16295

4. (S)-Lactate:oxygen 2-oxidoreductase(decarboxylating), EC 1.13.12.4
   L-Lactate + O2 -> H2O + CO2 + Acetate  (cytosol)
   Genes: spsy:AZE41_00320

5. 'malic' enzyme, EC 1.1.1.38, 1.1.1.39
   L-Malate + NAD <-> NADH + CO2 + Pyruvate  (cytosol)
   Genes: spyo:STAB901_04815

6. Ppdk, EC 2.7.9.1
   ATP + Phosphate + Pyruvate -> PPi + AMP + Phosphoenolpyruvate + 2 H+  (cytosol)
   Genes: sda:GGS_1655

7. Phosphoenolpyruvate Carboxylase, EC 4.1.1.31
   H2O + CO2 + Phosphoenolpyruvate <-> Phosphate + Oxaloacetate + H+  (cytosol)
   Genes: spg:SpyM3_0430

8. Oxaloacetate Carboxy-Lyase (Pyruvate-Forming), EC 1.1.1.38, 1.1.1.40, 4.1.1.112
   Oxaloacetate + H+ -> CO2 + Pyruvate  (cytosol)
   Genes: spyo:STAB901_05140 or aio:EXH44_03520 or spyo:STAB901_05065 or mej:Q7A_2131 or spyo:STAB901_05060 or spyo:STAB901_05070

9. Pyruvate Formate Lyase, EC 2.3.1.54
   CoA + Pyruvate <-> Formate + Acetyl-CoA  (cytosol)
   Genes: spyo:STAB901_08490 or spyo:STAB901_07600

10. NTP:pyruvate O2-phosphotransferase, EC 2.7.1.40
   NTP + Pyruvate <-> NDP + Phosphoenolpyruvate + H+  (cytosol)
   Genes: spy:SPy_1282

Subsystem: Pyruvate metabolism